Path2Models BMID000000140262: Fatty acid biosynthesis
Organism: Corynebacterium pseudotuberculosis 3/99-5
45 reactions and 9 genes.
The model assigns no subsystems; reactions are grouped by the KEGG pathway of their KEGG reaction, so a group may be only a fragment of its pathway. Arrows are two-way because the pipeline did not curate directions.

reaction | equation | compartment | EC | gene rule | PMID
MNXR35617_i: acetyl-CoA:[acyl-carrier-protein] S-acetyltransferase | CoA + acetyl-[acyl-carrier protein] <=> acetyl-CoA(4-) + holo-[acyl-carrier protein] | intracellular | 2.3.1.179, 2.3.1.180, 2.3.1.38, 2.3.1.41, 2.3.1.85, 2.3.1.86 | Cp3995_1688 or MetaCyc_GJTM_1734_MONOMER | -
MNXR36022_i: Acyl-[acyl-carrier-protein]:malonyl-[acyl-carrier-protein] C-acyltransferase (decarboxylating) | acetyl-[acyl-carrier protein] + carboxyacetyl-[acyl-carrier protein] <=> acetoacetyl-[acyl-carrier protein] + CO(2) + holo-[acyl-carrier protein] | intracellular | 2.3.1.179, 2.3.1.180, 2.3.1.41, 2.3.1.85, 2.3.1.86 | Cp3995_1688 | -
MNXR36125_i: butyryl-[acyl-carrier protein]:malonyl-[acyl-carrier-protein] C-acyltransferase (decarboxylating) | CO(2) + 3-Oxohexanoyl-[acp] + holo-[acyl-carrier protein] <=> carboxyacetyl-[acyl-carrier protein] + Butyryl-[acp] | intracellular | 2.3.1.179, 2.3.1.180, 2.3.1.41, 2.3.1.85, 2.3.1.86 | Cp3995_1688 | -
MNXR1843_i: Butyryl-[acyl-carrier protein]:malonyl-CoA C-acyltransferase(decarboxylating, oxoacyl- and enoyl-reducing) | H(+) + NADH(2-) + But-2-enoyl-[acyl-carrier protein] <=> Butyryl-[acp] + NAD(+) | intracellular | 1.3.1.9, 2.3.1.86 | Cp3995_1688 | -
MNXR1844_i: Butyryl-[acyl-carrier protein]:malonyl-CoA C-acyltransferase(decarboxylating, oxoacyl- and enoyl-reducing and thioester-hydrolysing) | H(+) + But-2-enoyl-[acyl-carrier protein] + NADPH <=> Butyryl-[acp] + NADP(+) | intracellular | 1.3.1.10 | Cp3995_1688 | -
MNXR15709_i: (3R)-3-Hydroxybutanoyl-[acyl-carrier protein]:NADP+ oxidoreductase | H(+) + acetoacetyl-[acyl-carrier protein] + NADPH <=> NADP(+) + (3R)-3-Hydroxybutanoyl-[acyl-carrier protein] | intracellular | 1.1.1.100, 2.3.1.85, 2.3.1.86 | Cp3995_1688 | -
MNXR7646_i: (3R)-3-Hydroxybutanoyl-[acyl-carrier-protein] hydro-lyase | H2O + But-2-enoyl-[acyl-carrier protein] <=> (3R)-3-Hydroxybutanoyl-[acyl-carrier protein] | intracellular | 4.2.1.58, 4.2.1.59 | Cp3995_1688 | -
MNXR195_i: (3R)-3-Hydroxyhexanoyl-[acyl-carrier-protein]:NADP+ oxidoreductase | H(+) + 3-Oxohexanoyl-[acp] + NADPH <=> (R)-3-Hydroxyhexanoyl-[acp] + NADP(+) | intracellular | 1.1.1.100, 2.3.1.85, 2.3.1.86 | Cp3995_1688 | -
MNXR151_i: (3R)-3-Hydroxybutanoyl-[acyl-carrier-protein] hydro-lyase | H2O + trans-Hex-2-enoyl-[acp] <=> (R)-3-Hydroxyhexanoyl-[acp] | intracellular | 2.3.1.85, 2.3.1.86, 4.2.1.58, 4.2.1.59 | Cp3995_1688 | -
MNXR196_i: (3R)-3-Hydroxyoctanoyl-[acyl-carrier-protein]:NADP+ oxidoreductase | H(+) + 3-Oxooctanoyl-[acp] + NADPH <=> (3R)-3-Hydroxyoctanoyl-[acyl-carrier protein] + NADP(+) | intracellular | 1.1.1.100, 2.3.1.85, 2.3.1.86 | Cp3995_1688 | -
MNXR152_i: (3R)-3-Hydroxybutanoyl-[acyl-carrier-protein] hydro-lyase | H2O + trans-Oct-2-enoyl-[acp] <=> (3R)-3-Hydroxyoctanoyl-[acyl-carrier protein] | intracellular | 2.3.1.85, 2.3.1.86, 4.2.1.58, 4.2.1.59, 4.2.1.61 | Cp3995_1688 | -
MNXR185_i: (3R)-3-Hydroxydecanoyl-[acyl-carrier-protein]:NADP+ oxidoreductase | H(+) + 3-Oxodecanoyl-[acp] + NADPH <=> (3R)-3-Hydroxydecanoyl-[acyl-carrier protein] + NADP(+) | intracellular | 1.1.1.100, 2.3.1.85, 2.3.1.86 | Cp3995_1688 | -
MNXR141_i: (3R)-3-Hydroxybutanoyl-[acyl-carrier-protein] hydro-lyase | H2O + trans-Dec-2-enoyl-[acp] <=> (3R)-3-Hydroxydecanoyl-[acyl-carrier protein] | intracellular | 2.3.1.85, 2.3.1.86, 4.2.1.58, 4.2.1.59, 4.2.1.60, 4.2.1.61 | Cp3995_1688 | -
MNXR188_i: (3R)-3-Hydroxytetradecanoyl-[acyl-carrier-protein]:NADP+ oxidoreductase | H(+) + 3-Oxotetradecanoyl-[acp] + NADPH <=> (3R)-3-Hydroxytetradecanoyl-[acyl-carrier protein] + NADP(+) | intracellular | 1.1.1.100, 2.3.1.85, 2.3.1.86 | Cp3995_1688 | -
MNXR144_i: (3R)-3-Hydroxypalmitoyl-[acyl-carrier-protein] hydro-lyase | H2O + trans-Tetradec-2-enoyl-[acp] <=> (3R)-3-Hydroxytetradecanoyl-[acyl-carrier protein] | intracellular | 2.3.1.85, 2.3.1.86, 4.2.1.59, 4.2.1.61 | Cp3995_1688 | -
MNXR190_i: (3R)-3-Hydroxypalmitoyl-[acyl-carrier-protein]:NADP+ oxidoreductase | H(+) + 3-oxopalmitoyl-[acyl-carrier protein] + NADPH <=> (3R)-3-Hydroxypalmitoyl-[acyl-carrier protein] + NADP(+) | intracellular | 1.1.1.100, 2.3.1.85, 2.3.1.86 | Cp3995_1688 | -
MNXR146_i: (3R)-3-Hydroxypalmitoyl-[acyl-carrier-protein] hydro-lyase | H2O + trans-Hexadec-2-enoyl-[acp] <=> (3R)-3-Hydroxypalmitoyl-[acyl-carrier protein] | intracellular | 2.3.1.85, 2.3.1.86, 4.2.1.59, 4.2.1.61 | Cp3995_1688 | -
MNXR186_i: (3R)-3-Hydroxydodecanoyl-[acyl-carrier-protein]:NADP+ oxidoreductase | H(+) + 3-Oxododecanoyl-[acp] + NADPH <=> (R)-3-Hydroxydodecanoyl-[acp] + NADP(+) | intracellular | 1.1.1.100, 2.3.1.85, 2.3.1.86 | Cp3995_1688 | -
MNXR142_i: (3R)-3-Hydroxybutanoyl-[acyl-carrier-protein] hydro-lyase | H2O + trans-Dodec-2-enoyl-[acp] <=> (R)-3-Hydroxydodecanoyl-[acp] | intracellular | 2.3.1.85, 2.3.1.86, 4.2.1.58, 4.2.1.59, 4.2.1.60, 4.2.1.61 | Cp3995_1688 | -
MNXR192_i: R07763 | H(+) + 3-Oxostearoyl-[acp] + NADPH <=> 3-Hydroxyoctadecanoyl-[acp] + NADP(+) | intracellular | 1.1.1.100 | Cp3995_1688 | -
MNXR148_i: R07764 | H2O + (2E)-Octadecenoyl-[acp] <=> 3-Hydroxyoctadecanoyl-[acp] | intracellular | 4.2.1.134 | Cp3995_1688 | -
MNXR1836_i: Hexadecanoyl-[acyl-carrier protein:malonyl-CoA C-acyltransferase(decarboxylating, oxoacyl- and enoyl-reducing and thioester-hydrolysing) | H(+) + trans-Hexadec-2-enoyl-[acp] + NADPH <=> NADP(+) + palmitoyl-[acyl-carrier protein] | intracellular | 1.3.1.10, 2.3.1.85 | Cp3995_1688 | -
MNXR1835_i: Hexadecanoyl-[acyl-carrier protein]:malonyl-CoA C-acyltransferase(decarboxylating, oxoacyl- and enoyl-reducing) | H(+) + NADH(2-) + trans-Hexadec-2-enoyl-[acp] <=> NAD(+) + palmitoyl-[acyl-carrier protein] | intracellular | 1.3.1.9, 2.3.1.86 | Cp3995_1688 | -
MNXR36453_i: R07762 | CO(2) + 3-Oxostearoyl-[acp] + holo-[acyl-carrier protein] <=> carboxyacetyl-[acyl-carrier protein] + palmitoyl-[acyl-carrier protein] | intracellular | 2.3.1.179, 2.3.1.199, 2.3.1.41 | Cp3995_1688 | -
MNXR26748_i: Oleoyl-[acyl-carrier protein] hydrolase | H2O + palmitoyl-[acyl-carrier protein] <=> H(+) + palmitate + holo-[acyl-carrier protein] | intracellular | 2.3.1.85, 3.1.2.14 | Cp3995_1688 | -
MNXR36126_i: hexanoyl-[acyl-carrier protein]:malonyl-[acyl-carrier-protein] C-acyltransferase (decarboxylating) | CO(2) + 3-Oxooctanoyl-[acp] + holo-[acyl-carrier protein] <=> carboxyacetyl-[acyl-carrier protein] + Hexanoyl-[acp] | intracellular | 2.3.1.179, 2.3.1.180, 2.3.1.41, 2.3.1.85, 2.3.1.86 | Cp3995_1688 | -
MNXR1845_i: Hexanoyl-[acyl-carrier protein]:malonyl-CoA C-acyltransferase(decarboxylating, oxoacyl- and enoyl-reducing) | H(+) + NADH(2-) + trans-Hex-2-enoyl-[acp] <=> Hexanoyl-[acp] + NAD(+) | intracellular | 1.3.1.9, 2.3.1.86 | Cp3995_1688 | -
MNXR1846_i: Hexanoyl-[acyl-carrier protein]:oxoacyl- and enoyl-reducing and thioester-hydrolysing) | H(+) + trans-Hex-2-enoyl-[acp] + NADPH <=> Hexanoyl-[acp] + NADP(+) | intracellular | 1.3.1.10, 2.3.1.85 | Cp3995_1688 | -
MNXR1832_i: Tetradecanoyl-[acyl-carrier protein]:malonyl-CoA C-acyltransferase(decarboxylating, oxoacyl- and enoyl-reducing and thioester-hydrolysing) | H(+) + trans-Tetradec-2-enoyl-[acp] + NADPH <=> NADP(+) + myristoyl-[acyl-carrier protein] | intracellular | 1.3.1.10, 2.3.1.85 | Cp3995_1688 | -
MNXR36129_i: Tetradecanoyl-[acyl-carrier protein]:malonyl-[acyl-carrier-protein] C-acyltransferase (decarboxylating) | CO(2) + 3-oxopalmitoyl-[acyl-carrier protein] + holo-[acyl-carrier protein] <=> carboxyacetyl-[acyl-carrier protein] + myristoyl-[acyl-carrier protein] | intracellular | 2.3.1.179, 2.3.1.180, 2.3.1.41, 2.3.1.85, 2.3.1.86 | Cp3995_1688 | -
MNXR36127_i: Octanoyl-[acyl-carrier protein]:malonyl-[acyl-carrier-protein] C-acyltransferase (decarboxylating) | CO(2) + 3-Oxodecanoyl-[acp] + holo-[acyl-carrier protein] <=> carboxyacetyl-[acyl-carrier protein] + octanoyl-[acyl-carrier protein] | intracellular | 2.3.1.179, 2.3.1.180, 2.3.1.41, 2.3.1.85, 2.3.1.86 | Cp3995_1688 | -
MNXR36128_i: Decanoyl-[acyl-carrier protein]:malonyl-[acyl-carrier-protein] C-acyltransferase (decarboxylating) | CO(2) + 3-Oxododecanoyl-[acp] + holo-[acyl-carrier protein] <=> decanoyl-[acyl-carrier protein] + carboxyacetyl-[acyl-carrier protein] | intracellular | 2.3.1.179, 2.3.1.180, 2.3.1.41, 2.3.1.85, 2.3.1.86 | Cp3995_1688 | -
MNXR1825_i: Decanoyl-[acyl-carrier protein]:malonyl-CoA C-acyltransferase(decarboxylating, oxoacyl- and enoyl-reducing) | H(+) + NADH(2-) + trans-Dec-2-enoyl-[acp] <=> decanoyl-[acyl-carrier protein] + NAD(+) | intracellular | 1.3.1.9, 2.3.1.86 | Cp3995_1688 | -
MNXR1826_i: Decanoyl-[acyl-carrier protein]:malonyl-CoA C-acyltransferase(decarboxylating, oxoacyl- and enoyl-reducing and thioester-hydrolysing) | H(+) + trans-Dec-2-enoyl-[acp] + NADPH <=> decanoyl-[acyl-carrier protein] + NADP(+) | intracellular | 1.3.1.10, 2.3.1.85 | Cp3995_1688 | -
MNXR55309_i: Dodecanoyl-[acyl-carrier protein]: malonyl-CoA C-acyltransferase(decarboxylating, oxoacyl- and enoyl-reducing and thioester-hydrolysing) | H(+) + trans-Dodec-2-enoyl-[acp] + NADPH <=> NADP(+) + a dodecanoyl-[acp] | intracellular | 1.3.1.10, 2.3.1.85 | Cp3995_1688 | -
MNXR54913_i: dodecanoyl-[acyl-carrier-protein]:malonyl-[acyl-carrier-protein] C-acyltransferase (decarboxylating) | CO(2) + 3-Oxotetradecanoyl-[acp] + holo-[acyl-carrier protein] <=> carboxyacetyl-[acyl-carrier protein] + a dodecanoyl-[acp] | intracellular | 2.3.1.179, 2.3.1.180, 2.3.1.41, 2.3.1.85, 2.3.1.86 | Cp3995_1688 | -
MNXR55308_i: Dodecanoyl-[acyl-carrier protein]:malonyl-CoA C-acyltransferase(decarboxylating, oxoacyl- and enoyl-reducing) | H(+) + NADH(2-) + trans-Dodec-2-enoyl-[acp] <=> a dodecanoyl-[acp] + NAD(+) | intracellular | 1.3.1.9, 2.3.1.86 | Cp3995_1688 | -
MNXR36855_i: Dodecanoyl-[acyl-carrier-protein] hydrolase | H2O + a dodecanoyl-[acp] <=> H(+) + laurate + holo-[acyl-carrier protein] | intracellular | 3.1.2.14, 3.1.2.21 | - | -
MNXR36491_i: R08163 | stearate + holo-[acyl-carrier protein] <=> Octadecanoyl-[acyl-carrier protein] + H2O | intracellular | 3.1.2.14 | Cp3995_1688 | -
MNXR1839_i: R07765 | H(+) + NADH(2-) + (2E)-Octadecenoyl-[acp] <=> Octadecanoyl-[acyl-carrier protein] + NAD(+) | intracellular | 1.3.1.93 | Cp3995_1688 | -
MNXR1847_i: Octanoyl-[acyl-carrier protein]:malonyl-CoA C-acyltransferase(decarboxylating, oxoacyl- and enoyl-reducing) | H(+) + NADH(2-) + trans-Oct-2-enoyl-[acp] <=> NAD(+) + octanoyl-[acyl-carrier protein] | intracellular | 1.3.1.9, 2.3.1.86 | Cp3995_1688 | -
MNXR1831_i: Tetradecanoyl-[acyl-carrier protein]:malonyl-CoA C-acyltransferase(decarboxylating, oxoacyl- and enoyl-reducing) | H(+) + NADH(2-) + trans-Tetradec-2-enoyl-[acp] <=> myristoyl-[acyl-carrier protein] + NAD(+) | intracellular | 1.3.1.9, 2.3.1.86 | Cp3995_1688 | -
MNXR1848_i: Octanoyl-[acyl-carrier protein]:malonyl-CoA C-acyltransferase(decarboxylating, oxoacyl- and enoyl-reducing and thioester-hydrolysing) | H(+) + trans-Oct-2-enoyl-[acp] + NADPH <=> NADP(+) + octanoyl-[acyl-carrier protein] | intracellular | 1.3.1.10, 2.3.1.85 | Cp3995_1688 | -
MNXR2003_i: Palmitate:CoA ligase (AMP-forming) | diphosphate(3-) + AMP + palmitoyl-CoA <=> palmitate + CoA + ATP | intracellular | 6.2.1.12, 6.2.1.3 | Cp3995_0258 or Cp3995_1575 or MetaCyc_GJTM_270_MONOMER or MetaCyc_GJTM_873_MONOMER or MetaCyc_GJTM_1616_MONOMER | -
MNXR358_i: Acetyl-CoA:carbon-dioxide ligase (ADP-forming) | H(+) + malonyl-CoA(5-) + ADP + phosphate <=> acetyl-CoA(4-) + ATP + bicarbonate | intracellular | 6.4.1.2 | Cp3995_0617 or Cp3995_0484 | -

Genes: Cp3995_1688, MetaCyc_GJTM_1734_MONOMER, Cp3995_0258, Cp3995_1575, MetaCyc_GJTM_270_MONOMER, MetaCyc_GJTM_873_MONOMER, MetaCyc_GJTM_1616_MONOMER, Cp3995_0617, Cp3995_0484